Limosilactobacillus_vaginalis_MAG_01_testmultiplegenomes (TheMEMOLab/SalmonMicrobialGenomeAtlas_SMGA): CoA synthesis
Organism: Limosilactobacillus vaginalis
8 reactions and 3 genes.

1. acyl-carrier protein synthase (ACPS1), EC 2.7.8.7
   apoprotein + Coenzyme A => acyl carrier protein + proton + adenosine 3,5-bismonophosphate(4-)  (cytosol)
   Genes: Limosilactobacillus_vaginalis_MAG_01__testmultiplegenomes.RAST.CDS.45

2. 2 dehydropantoate 2 reductase (DPRr)
   2-Dehydropantoate + proton + Nicotinamide adenine dinucleotide phosphate - reduced <=> Nicotinamide adenine dinucleotide phosphate + (R)-Pantoate  (cytosol)
   Genes: Limosilactobacillus_vaginalis_MAG_01__testmultiplegenomes.RAST.CDS.314

3. Pantothenate Kinase (PNTK), EC 2.7.1.33
   ATP + (R)-Pantothenate => D-4-Phosphopantothenate + ADP + proton  (cytosol)
   Genes: Limosilactobacillus_vaginalis_MAG_01__testmultiplegenomes.RAST.CDS.136

4. Phosphopantothenate-Cysteine Ligase (PPNCL3), EC 6.3.2, 6.3.2.5
   D-4-Phosphopantothenate + ATP + L-cysteine => N-((R)-4-Phosphopantothenoyl)-L-cysteine + AMP + proton + Diphosphate  (cytosol)

5. Phosphopantothenoylcysteine Decarboxylase (PPCDC), EC 4.1.1.36
   N-((R)-4-Phosphopantothenoyl)-L-cysteine + proton => Carbon dioxide + Pantetheine 4-phosphate  (cytosol)

6. Phosphopantetheine Adenylyltransferase (Ec 2.7.7.3) (PTPAT)
   ATP + proton + Pantetheine 4-phosphate => Dephospho-CoA + Diphosphate  (cytosol)

7. Dephospho Coenzyme A Kinase (DPCOAK), EC 2.7.1.24
   ATP + Dephospho-CoA => ADP + Coenzyme A + proton  (cytosol)

8. ATP:Pantothenate 4-Phosphotransferase (r0578)
   ATP + pantetheine <=> ADP + proton + Pantetheine 4-phosphate  (cytosol)
   Genes: Limosilactobacillus_vaginalis_MAG_01__testmultiplegenomes.RAST.CDS.136